Path2Models BMID000000141590: Bisphenol degradation
Organism: Bacillus anthracis str. 'Ames Ancestor'
5 reactions and 4 genes.
The model assigns no subsystems; reactions are grouped by the KEGG pathway of their KEGG reaction, so a group may be only a fragment of its pathway. Arrows are two-way because the pipeline did not curate directions.

reaction | equation | compartment | EC | gene rule | PMID
MNXR18597_i: R09102 | Bis(4-hydroxyphenyl)methane <-> Bis(4-hydroxyphenyl)methanol | intracellular | 1.14.-.- | cypA [GBAA_2627] or GBAA_RS13010 [GBAA_2632] or GBAA_RS16745 [GBAA_3436] | -
MNXR18599_i: R09104 | 4,4'-Dihydroxybenzophenone <-> 4-Hydroxyphenyl-4-hydroxybenzoate | intracellular | 1.14.-.- | cypA [GBAA_2627] or GBAA_RS13010 [GBAA_2632] or GBAA_RS16745 [GBAA_3436] | -
MNXR16964_i: R06883 | H2O + 1,2-bis(4-hydroxyphenyl)propan-2-ol + NAD(+) <-> H(+) + NADH(2-) + bisphenol A + dioxygen | intracellular | 1.14.-.- | cypA [GBAA_2627] or GBAA_RS13010 [GBAA_2632] or GBAA_RS16745 [GBAA_3436] | -
MNXR16969_i: R06888 | H2O + 2,3-Bis(4-hydroxyphenyl)-1,2-propanediol + NAD(+) <-> H(+) + NADH(2-) + 2,2-bis(4-hydroxyphenyl)-1-propanol + dioxygen | intracellular | 1.14.-.- | cypA [GBAA_2627] or GBAA_RS13010 [GBAA_2632] or GBAA_RS16745 [GBAA_3436] | -
MNXR16972_i: R06891 | H(+) + NADH(2-) + 4'-hydroxyacetophenone <-> 4-(1-hydroxyethyl)phenol + NAD(+) | intracellular | 1.1.1.- | bdhA [GBAA_0675] | -